Pathway: Lipopolysaccharide biosynthesis - Pseudomonas putida W619
KEGG pathway ppw00540
Organism: Pseudomonas putida W619 (Prokaryotes > Bacteria > other Gammaproteobacteria > Pseudomonas)
The steps and any description are KEGG's general ones. This genome's genes are matched to them by orthology.
Class: Metabolism > Glycan biosynthesis and metabolism

Lipopolysaccharide (LPS) is the major component of the outer membrane of Gram-negative bacteria consisting of three domains: a hydrophobic anchor called lipid A, a non-repeating core oligosaccharide (OS) and a repetitive glycan polymer called O-antigen or O-polysaccharide (O-PS). The enzymes for the biosynthesis of lipid A are well conserved among Gram-negative bacterial species. The core OS connecting lipid A with O-antigen is divided into inner and outer parts. Five core types, K-12 and R1-R4, are identified in Escherichia coli, with the common inner part composed of Kdo (ketodeoxyoctulosonic acid) and Hep (heptose) residues and the outer part made of various sugar residues. O-antigen is the most variable part used for serotyping of pathogenic Escherichia coli, where about 170 types are known. All three domains are involved in toxicity, pathogenicity, antimicrobial resistance and other activities.

KDO2-lipid A biosynthesis, Raetz pathway, LpxL-LpxM type (module M00060, partly present)
(1) UDP-N-acetyl-alpha-D-glucosamine => UDP-3-O-(3-hydroxytetradecanoyl)-N-acetylglucosamine. (3R)-3-Hydroxytetradecanoyl-[acyl-carrier protein] + UDP-N-acetyl-alpha-D-glucosamine <=> Acyl-carrier protein + UDP-3-O-(3-hydroxytetradecanoyl)-N-acetylglucosamine (R04567, EC 2.3.1.129). Catalysed by UDP-N-acetylglucosamine acyltransferase: PputW619_4070.
(2) UDP-3-O-(3-hydroxytetradecanoyl)-N-acetylglucosamine => UDP-3-O-(3-hydroxytetradecanoyl)-D-glucosamine. UDP-3-O-(3-hydroxytetradecanoyl)-N-acetylglucosamine + H2O <=> UDP-3-O-(3-hydroxytetradecanoyl)-D-glucosamine + Acetate (R04587, EC 3.5.1.108). Catalysed by UDP-3-O-[3-hydroxymyristoyl] N-acetylglucosamine deacetylase: PputW619_0950.
(3) UDP-3-O-(3-hydroxytetradecanoyl)-D-glucosamine => UDP-2,3-bis(3-hydroxytetradecanoyl)glucosamine. UDP-3-O-(3-hydroxytetradecanoyl)-D-glucosamine + (3R)-3-Hydroxytetradecanoyl-[acyl-carrier protein] <=> UDP-2,3-bis(3-hydroxytetradecanoyl)glucosamine + Acyl-carrier protein (R04550, EC 2.3.1.191). Catalysed by UDP-3-O-[3-hydroxymyristoyl] glucosamine N-acyltransferase: PputW619_4072.
(4) UDP-2,3-bis(3-hydroxytetradecanoyl)glucosamine => Lipid X. UDP-2,3-bis(3-hydroxytetradecanoyl)glucosamine + H2O <=> UMP + Lipid X (R04549, EC 3.6.1.54). Catalysed by UDP-2,3-diacylglucosamine hydrolase: PputW619_2404.
(5) UDP-2,3-bis(3-hydroxytetradecanoyl)glucosamine + Lipid X => Lipid A disaccharide. UDP-2,3-bis(3-hydroxytetradecanoyl)glucosamine + Lipid X <=> UDP + Lipid A disaccharide (R04606, EC 2.4.1.182). Catalysed by lipid-A-disaccharide synthase: PputW619_4069.
(6) Lipid A disaccharide => 2,3,2'3'-Tetrakis(3-hydroxytetradecanoyl)-D-glucosaminyl-1,6-beta-D-glucosamine 1,4'-bisphosphate. ATP + Lipid A disaccharide <=> ADP + 2,3,2'3'-Tetrakis(3-hydroxytetradecanoyl)-D-glucosaminyl-1,6-beta-D-glucosamine 1,4'-bisphosphate (R04657, EC 2.7.1.130). Catalysed by tetraacyldisaccharide 4'-kinase: PputW619_1511.
(7) 2,3,2'3'-Tetrakis(3-hydroxytetradecanoyl)-D-glucosaminyl-1,6-beta-D-glucosamine 1,4'-bisphosphate => 3-Deoxy-D-manno-octulosonyl-lipid IV(A). 2,3,2'3'-Tetrakis(3-hydroxytetradecanoyl)-D-glucosaminyl-1,6-beta-D-glucosamine 1,4'-bisphosphate + CMP-3-deoxy-D-manno-octulosonate <=> 3-Deoxy-D-manno-octulosonyl-lipid IV(A) + CMP (R04658, EC 2.4.99.12). Catalysed by 3-deoxy-D-manno-octulosonic-acid transferase: PputW619_0538.
(8) 3-Deoxy-D-manno-octulosonyl-lipid IV(A) => KDO2-lipid IVA. 3-Deoxy-D-manno-octulosonyl-lipid IV(A) + CMP-3-deoxy-D-manno-octulosonate <=> KDO2-lipid IVA + CMP (R05074, EC 2.4.99.13). Catalysed by 3-deoxy-D-manno-octulosonic-acid transferase: PputW619_0538.
(9) KDO2-lipid IVA => Lauroyl-KDO2-lipid IV(A). Dodecanoyl-[acyl-carrier protein] + KDO2-lipid IVA <=> Lauroyl-KDO2-lipid IV(A) + Acyl-carrier protein (R05146, EC 2.3.1.241). Catalysed by Kdo2-lipid IVA lauroyltransferase/acyltransferase: PputW619_0082, PputW619_1285.
(10) Lauroyl-KDO2-lipid IV(A) => KDO2-lipid A. Reaction R05075. No gene is listed for this step.

Further reactions
- 1-Dephospho-KDO2-lipid A => 1-PEtN-KDO2-lipid A. Phosphatidylethanolamine + 1-Dephospho-KDO2-lipid A <=> Diacylglycerol + 1-PEtN-KDO2-lipid A (R12202, EC 2.7.8.43). Catalysed by lipid A ethanolaminephosphotransferase: PputW619_0042, PputW619_2985.
- Lipid IVB => Deacyl-lipid IVB. Lipid IVB + H2O <=> Deacyl-lipid IVB + (R)-3-Hydroxymyristic acid (R12198, EC 3.1.1.-). Catalysed by lipid A 3-O-deacylase: PputW619_1324, PputW619_2892, PputW619_4452.
- 2,3,2'3'-Tetrakis(3-hydroxytetradecanoyl)-D-glucosaminyl-1,6-beta-D-glucosamine 1,4'-bisphosphate => Deacyl-lipid IVA. 2,3,2'3'-Tetrakis(3-hydroxytetradecanoyl)-D-glucosaminyl-1,6-beta-D-glucosamine 1,4'-bisphosphate + H2O <=> Deacyl-lipid IVA + (R)-3-Hydroxymyristic acid (R12199, EC 3.1.1.-). Catalysed by lipid A 3-O-deacylase: PputW619_1324, PputW619_2892, PputW619_4452.
- KDO2-lipid A => KDO2-lipid A 1-(2-aminoethyl diphosphate). Phosphatidylethanolamine + KDO2-lipid A <=> Diacylglycerol + KDO2-lipid A 1-(2-aminoethyl diphosphate) (R11555, EC 2.7.8.43). Catalysed by lipid A ethanolaminephosphotransferase: PputW619_0042, PputW619_2985.
- KDO2-lipid A 1-(2-aminoethyl diphosphate) => KDO2-lipid A 1,4'-bis(2-aminoethyl diphosphate). Phosphatidylethanolamine + KDO2-lipid A 1-(2-aminoethyl diphosphate) <=> Diacylglycerol + KDO2-lipid A 1,4'-bis(2-aminoethyl diphosphate) (R11557, EC 2.7.8.43). Catalysed by lipid A ethanolaminephosphotransferase: PputW619_0042, PputW619_2985.
- KDO2-lipid A => (S)-2-Hydroxymyristate-modified lipid A. KDO2-lipid A + 2-Oxoglutarate + Oxygen <=> (S)-2-Hydroxymyristate-modified lipid A + Succinate + CO2 (R12210, EC 1.14.11.-). Catalysed by beta-hydroxylase: PputW619_3076, PputW619_3870.
- Octadecanoyl-[acyl-carrier protein] + H. pylori KDO2-lipid IVA <=> Stearoyl-KDO2-lipid IVA + Acyl-carrier protein (R12193, EC 2.3.1.-). Catalysed by Kdo2-lipid IVA lauroyltransferase/acyltransferase: PputW619_0082, PputW619_1285.
- 3-Deoxy-D-manno-octulosonyl-lipid IV(A) + CMP-3-deoxy-D-manno-octulosonate <=> Di[3-deoxy-D-manno-octulosonyl]-lipid IV(A) + CMP (R06285, EC 2.4.99.13). Catalysed by 3-deoxy-D-manno-octulosonic-acid transferase: PputW619_0538.

Other genes on the map
- PputW619_4861: lipopolysaccharide heptosyltransferase I [K02841; EC 2.4.99.23]
- PputW619_4862: lipopolysaccharide heptosyltransferase II [K02843; EC 2.4.99.24]
- PputW619_4859: lipopolysaccharide kinase [K02848; EC 2.7.1.235]
- PputW619_4860: glycosyl transferase group 1 [K02844; EC 2.4.1.-]
- PputW619_1418: O-antigen polymerase [K02847; EC 2.4.99.26]

Compounds on the reference map, across all species
UDP-N-acetyl-alpha-D-glucosamine; D-Ribulose 5-phosphate; Acyl-carrier protein; D-Arabinose 5-phosphate; 3-Deoxy-D-manno-octulosonate; Octadecanoyl-[acyl-carrier protein]; CMP-3-deoxy-D-manno-octulosonate; 3-Deoxy-D-manno-octulosonate 8-phosphate; UDP-2,3-bis(3-hydroxytetradecanoyl)glucosamine; UDP-3-O-(3-hydroxytetradecanoyl)-N-acetylglucosamine; Lipid X; 2,3,2'3'-Tetrakis(3-hydroxytetradecanoyl)-D-glucosaminyl-1,6-beta-D-glucosamine 1,4'-bisphosphate; Lipid A disaccharide; Dodecanoyl-[acyl-carrier protein]; Sedoheptulose 7-phosphate; Tetradecanoyl-[acp]; UDP-3-O-(3-hydroxytetradecanoyl)-D-glucosamine; 3-Deoxy-D-manno-octulosonyl-lipid IV(A); KDO2-lipid IVA; KDO2-lipid A; Lauroyl-KDO2-lipid IV(A); ADP-D-glycero-beta-D-manno-heptose; ADP-L-glycero-beta-D-manno-heptose; D-glycero-beta-D-manno-Heptose 7-phosphate; D-glycero-beta-D-manno-Heptose 1-phosphate; D-glycero-beta-D-manno-Heptose 1,7-bisphosphate; 4-O-Phospho-alpha-Kdo-(2->6)-lipid IVA; D-glycero-alpha-D-manno-Heptose 7-phosphate; D-glycero-alpha-D-manno-Heptose 1,7-bisphosphate; D-glycero-alpha-D-manno-Heptose 1-phosphate; GDP-D-glycero-alpha-D-manno-heptose; Lipid IIA; alpha-Kdo-(2->4)-alpha-Kdo-(2->6)-[4-P-L-Ara4N]-lipid A; (9Z)-Hexadec-9-enoyl-KDO2-lipid IV(A); KDO2-lipid A 1-diphosphate; PEtN-KDO2-lipid A; KDO2-lipid A 1-(2-aminoethyl diphosphate); KDO2-lipid A 1,4'-bis(2-aminoethyl diphosphate); Lipid IVB; Deacyl-lipid IVB; Deacyl-lipid IVA; H. pylori KDO2-lipid A; Palmitoleoyl-myristoyl-KDO2-lipid A; 3'-O-Deacylated KDO2-lipid A; C16-KDO2-lipid A; 1-Dephospho-KDO2-lipid A; 1-PEtN-KDO2-lipid A; 1-PEtN-KDO-lipid A; 4'-Dephosphorylated 1-PEtN-KDO-lipid A; H. pylori KDO-lipid A; Stearoyl-KDO2-lipid IVA; Lipid IIB; (S)-2-Hydroxymyristate-modified lipid A; H. pylori KDO2-lipid IVA

Related pathways
- Pentose phosphate pathway; Amino sugar and nucleotide sugar metabolism
